ecModel_batch (SysBioChalmers/EnzymeConstrained_humanModels): Formation and hydrolysis of cholesterol esters (part 1 of 2)
Organism: Homo sapiens
244 reactions and 3 genes.

reaction | equation | compartment | EC | gene rule | PMID
HMR_3537 | cholesterol-ester pool => 0.0001 cholesterol-ester-10,13,16,19-docosa + 0.0001 cholesterol-ester-10,13,16-docosa + 0.0001 cholesterol-ester-10-hepta + 0.0001 cholesterol-ester-11,14,17-eico + 0.0001 cholesterol-ester-11,14-eicosa + 0.0001 cholesterol-ester-11-docose + 0.0001 cholesterol-ester-11-eico + 0.0001 cholesterol-ester-12,15,18,21-tetracosa + 0.0001 cholesterol-ester-13,16,19-doco + 0.0001 cholesterol-ester-13,16-docosa + 0.0001 cholesterol-ester-13-docose + 0.0001 cholesterol-ester-13-eicose + 0.0001 cholesterol-ester-13-octade + 0.0001 cholesterol-ester-15-tetra + 0.0041 cholesterol-ester-4,7,10,13,16,19-doco + 0.0001 cholesterol-ester-4,7,10,13,16-docosa + 0.0071 cholesterol-ester-5,8,11,14,17-eico + 0.0001 cholesterol-ester-5,8,11-eico + 0.0001 cholesterol-ester-5-tetra + 0.0001 cholesterol-ester-6,9,12,15,18,21-tetra + 0.0001 cholesterol-ester-6,9,12,15,18-tetraco + 0.0001 cholesterol-ester-6,9,12,15-octa + 0.0001 cholesterol-ester-6,9-octa + 0.0001 cholesterol-ester-7,10,13,16,19-docosa + 0.0001 cholesterol-ester-7,10,13,16-docosa + 0.0406 cholesterol-ester-7-hexa + 0.0001 cholesterol-ester-7-octade + 0.0001 cholesterol-ester-7-tetrade + 0.0001 cholesterol-ester-8,11,14,17-eico + 0.0001 cholesterol-ester-8,11-eico + 0.0001 cholesterol-ester-9,12,15,18,21-tetra + 0.0001 cholesterol-ester-9,12,15,18-tetraco + 0.0001 cholesterol-ester-9-eicose + 0.0001 cholesterol-ester-9-heptade + 0.0001 cholesterol-ester-9-octa + 0.0001 cholesterol-ester-9-tetrade + 0.0518 cholesterol-ester-arach + 0.0001 cholesterol-ester-cis-vac + 0.005 cholesterol-ester-dihomo-gamma + 0.0001 cholesterol-ester-docosa + 0.0001 cholesterol-ester-eico + 0.0001 cholesterol-ester-gamma-lin + 0.0001 cholesterol-ester-heneico + 0.0001 cholesterol-ester-hepta + 0.0001 cholesterol-ester-hexacosa + 0.0001 cholesterol-ester-hexecose + 0.0001 cholesterol-ester-laur + 0.5254 cholesterol-ester-lin + 0.0061 cholesterol-ester-linolen + 0.0081 cholesterol-ester-myrist + 0.0001 cholesterol-ester-nanode + 0.1958 cholesterol-ester-ol + 0.138 cholesterol-ester-palm + 0.0001 cholesterol-ester-palmn + 0.0001 cholesterol-ester-penta + 0.0132 cholesterol-ester-stea + 0.0001 cholesterol-ester-tetraco + 0.0001 cholesterol-ester-trico + 0.0001 cholesterol-ester-tridec | lysosome | - | - | -
(No1) | cholesterol-ester-4,7,10,13,16,19-doco [lysosome] + H2O [lysosome] + 6.7022e-07 prot_P38571 [extracellular] => cholesterol [lysosome] + DHA [lysosome] + H+ [lysosome] | several | - | LIPA | -
(No1) | cholesterol-ester-5,8,11,14,17-eico [lysosome] + H2O [lysosome] + 6.7022e-07 prot_P38571 [extracellular] => cholesterol [lysosome] + EPA [lysosome] + H+ [lysosome] | several | - | LIPA | -
(No1) | cholesterol-ester-7-hexa [lysosome] + H2O [lysosome] + 6.7022e-07 prot_P38571 [extracellular] => 7-palmitoleic acid [lysosome] + cholesterol [lysosome] + H+ [lysosome] | several | - | LIPA | -
(No1) | cholesterol-ester-arach [lysosome] + H2O [lysosome] + 6.7022e-07 prot_P38571 [extracellular] => arachidonate [lysosome] + cholesterol [lysosome] + H+ [lysosome] | several | - | LIPA | -
(No1) | cholesterol-ester-dihomo-gamma [lysosome] + H2O [lysosome] + 6.7022e-07 prot_P38571 [extracellular] => cholesterol [lysosome] + dihomo-gamma-linolenate [lysosome] + H+ [lysosome] | several | - | LIPA | -
(No1) | cholesterol-ester-lin [lysosome] + H2O [lysosome] + 6.7022e-07 prot_P38571 [extracellular] => cholesterol [lysosome] + H+ [lysosome] + linoleate [lysosome] | several | - | LIPA | -
(No1) | cholesterol-ester-linolen [lysosome] + H2O [lysosome] + 6.7022e-07 prot_P38571 [extracellular] => cholesterol [lysosome] + H+ [lysosome] + linolenate [lysosome] | several | - | LIPA | -
(No1) | cholesterol-ester-myrist [lysosome] + H2O [lysosome] + 6.7022e-07 prot_P38571 [extracellular] => cholesterol [lysosome] + H+ [lysosome] + myristic acid [lysosome] | several | - | LIPA | -
(No1) | cholesterol-ester-ol [lysosome] + H2O [lysosome] + 6.7022e-07 prot_P38571 [extracellular] => cholesterol [lysosome] + H+ [lysosome] + oleate [lysosome] | several | - | LIPA | -
(No1) | cholesterol-ester-palm [lysosome] + H2O [lysosome] + 6.7022e-07 prot_P38571 [extracellular] => cholesterol [lysosome] + H+ [lysosome] + palmitate [lysosome] | several | - | LIPA | -
(No1) | cholesterol-ester-stea [lysosome] + H2O [lysosome] + 6.7022e-07 prot_P38571 [extracellular] => cholesterol [lysosome] + H+ [lysosome] + stearate [lysosome] | several | - | LIPA | -
(arm) | cholesterol + lauroyl-CoA => pmet_HMR_3625 | endoplasmic reticulum | - | SOAT1 or SOAT2 | -
(No1) | pmet_HMR_3625 [endoplasmic reticulum] + 2.69e-08 prot_P35610 [extracellular] => cholesterol-ester-laur [endoplasmic reticulum] + CoA [endoplasmic reticulum] | several | - | SOAT1 | -
(No1) | cholesterol-ester-laur [endoplasmic reticulum] + H2O [endoplasmic reticulum] + 6.7022e-07 prot_P38571 [extracellular] => cholesterol [endoplasmic reticulum] + H+ [endoplasmic reticulum] + lauric acid [endoplasmic reticulum] | several | - | LIPA | -
(arm) | cholesterol + tridecanoyl-CoA => pmet_HMR_3626 | endoplasmic reticulum | - | SOAT1 or SOAT2 | -
(No1) | 2.69e-08 prot_P35610 [extracellular] + pmet_HMR_3626 [endoplasmic reticulum] => cholesterol-ester-tridec [endoplasmic reticulum] + CoA [endoplasmic reticulum] | several | - | SOAT1 | -
(No1) | cholesterol-ester-tridec [endoplasmic reticulum] + H2O [endoplasmic reticulum] + 6.7022e-07 prot_P38571 [extracellular] => cholesterol [endoplasmic reticulum] + H+ [endoplasmic reticulum] + tridecylic acid [endoplasmic reticulum] | several | - | LIPA | -
(arm) | cholesterol + myristoyl-CoA => pmet_HMR_3627 | endoplasmic reticulum | - | SOAT1 or SOAT2 | -
(No1) | 2.69e-08 prot_P35610 [extracellular] + pmet_HMR_3627 [endoplasmic reticulum] => cholesterol-ester-myrist [endoplasmic reticulum] + CoA [endoplasmic reticulum] | several | - | SOAT1 | -
(No1) | cholesterol-ester-myrist [endoplasmic reticulum] + H2O [endoplasmic reticulum] + 6.7022e-07 prot_P38571 [extracellular] => cholesterol [endoplasmic reticulum] + H+ [endoplasmic reticulum] + myristic acid [endoplasmic reticulum] | several | - | LIPA | -
(arm) | (9E)-tetradecenoyl-CoA + cholesterol => pmet_HMR_3628 | endoplasmic reticulum | - | SOAT1 or SOAT2 | -
(No1) | 2.69e-08 prot_P35610 [extracellular] + pmet_HMR_3628 [endoplasmic reticulum] => cholesterol-ester-9-tetrade [endoplasmic reticulum] + CoA [endoplasmic reticulum] | several | - | SOAT1 | -
(No1) | cholesterol-ester-9-tetrade [endoplasmic reticulum] + H2O [endoplasmic reticulum] + 6.7022e-07 prot_P38571 [extracellular] => (9E)-tetradecenoic acid [endoplasmic reticulum] + cholesterol [endoplasmic reticulum] + H+ [endoplasmic reticulum] | several | - | LIPA | -
(arm) | (7Z)-tetradecenoyl-CoA + cholesterol => pmet_HMR_3629 | endoplasmic reticulum | - | SOAT1 or SOAT2 | -
(No1) | 2.69e-08 prot_P35610 [extracellular] + pmet_HMR_3629 [endoplasmic reticulum] => cholesterol-ester-7-tetrade [endoplasmic reticulum] + CoA [endoplasmic reticulum] | several | - | SOAT1 | -
(No1) | cholesterol-ester-7-tetrade [endoplasmic reticulum] + H2O [endoplasmic reticulum] + 6.7022e-07 prot_P38571 [extracellular] => (7Z)-tetradecenoic acid [endoplasmic reticulum] + cholesterol [endoplasmic reticulum] + H+ [endoplasmic reticulum] | several | - | LIPA | -
(arm) | 5-tetradecenoyl-CoA + cholesterol => pmet_HMR_3630 | endoplasmic reticulum | - | SOAT1 or SOAT2 | -
(No1) | 2.69e-08 prot_P35610 [extracellular] + pmet_HMR_3630 [endoplasmic reticulum] => cholesterol-ester-5-tetra [endoplasmic reticulum] + CoA [endoplasmic reticulum] | several | - | SOAT1 | -
(No1) | cholesterol-ester-5-tetra [endoplasmic reticulum] + H2O [endoplasmic reticulum] + 6.7022e-07 prot_P38571 [extracellular] => cholesterol [endoplasmic reticulum] + H+ [endoplasmic reticulum] + physeteric acid [endoplasmic reticulum] | several | - | LIPA | -
(arm) | cholesterol + pentadecanoyl-CoA => pmet_HMR_3631 | endoplasmic reticulum | - | SOAT1 or SOAT2 | -
(No1) | 2.69e-08 prot_P35610 [extracellular] + pmet_HMR_3631 [endoplasmic reticulum] => cholesterol-ester-penta [endoplasmic reticulum] + CoA [endoplasmic reticulum] | several | - | SOAT1 | -
(No1) | cholesterol-ester-penta [endoplasmic reticulum] + H2O [endoplasmic reticulum] + 6.7022e-07 prot_P38571 [extracellular] => cholesterol [endoplasmic reticulum] + H+ [endoplasmic reticulum] + pentadecylic acid [endoplasmic reticulum] | several | - | LIPA | -
(arm) | cholesterol + palmitoyl-CoA => pmet_HMR_3632 | endoplasmic reticulum | - | SOAT1 or SOAT2 | -
(No1) | 2.69e-08 prot_P35610 [extracellular] + pmet_HMR_3632 [endoplasmic reticulum] => cholesterol-ester-palm [endoplasmic reticulum] + CoA [endoplasmic reticulum] | several | - | SOAT1 | -
(No1) | cholesterol-ester-palm [endoplasmic reticulum] + H2O [endoplasmic reticulum] + 6.7022e-07 prot_P38571 [extracellular] => cholesterol [endoplasmic reticulum] + H+ [endoplasmic reticulum] + palmitate [endoplasmic reticulum] | several | - | LIPA | -
(arm) | 7-hexadecenoyl-CoA + cholesterol => pmet_HMR_3633 | endoplasmic reticulum | - | SOAT1 or SOAT2 | -
(No1) | 2.69e-08 prot_P35610 [extracellular] + pmet_HMR_3633 [endoplasmic reticulum] => cholesterol-ester-7-hexa [endoplasmic reticulum] + CoA [endoplasmic reticulum] | several | - | SOAT1 | -
(No1) | cholesterol-ester-7-hexa [endoplasmic reticulum] + H2O [endoplasmic reticulum] + 6.7022e-07 prot_P38571 [extracellular] => 7-palmitoleic acid [endoplasmic reticulum] + cholesterol [endoplasmic reticulum] + H+ [endoplasmic reticulum] | several | - | LIPA | -
(arm) | cholesterol + palmitoleoyl-CoA => pmet_HMR_3634 | endoplasmic reticulum | - | SOAT1 or SOAT2 | -
(No1) | 2.69e-08 prot_P35610 [extracellular] + pmet_HMR_3634 [endoplasmic reticulum] => cholesterol-ester-palmn [endoplasmic reticulum] + CoA [endoplasmic reticulum] | several | - | SOAT1 | -
(No1) | cholesterol-ester-palmn [endoplasmic reticulum] + H2O [endoplasmic reticulum] + 6.7022e-07 prot_P38571 [extracellular] => cholesterol [endoplasmic reticulum] + palmitolate [endoplasmic reticulum] | several | - | LIPA | -
(arm) | cholesterol + heptadecanoyl-CoA => pmet_HMR_3635 | endoplasmic reticulum | - | SOAT1 or SOAT2 | -
(No1) | 2.69e-08 prot_P35610 [extracellular] + pmet_HMR_3635 [endoplasmic reticulum] => cholesterol-ester-hepta [endoplasmic reticulum] + CoA [endoplasmic reticulum] | several | - | SOAT1 | -
(No1) | cholesterol-ester-hepta [endoplasmic reticulum] + H2O [endoplasmic reticulum] + 6.7022e-07 prot_P38571 [extracellular] => cholesterol [endoplasmic reticulum] + H+ [endoplasmic reticulum] + margaric acid [endoplasmic reticulum] | several | - | LIPA | -
(arm) | (10Z)-heptadecenoyl-CoA + cholesterol => pmet_HMR_3636 | endoplasmic reticulum | - | SOAT1 or SOAT2 | -
(No1) | 2.69e-08 prot_P35610 [extracellular] + pmet_HMR_3636 [endoplasmic reticulum] => cholesterol-ester-10-hepta [endoplasmic reticulum] + CoA [endoplasmic reticulum] | several | - | SOAT1 | -
(No1) | cholesterol-ester-10-hepta [endoplasmic reticulum] + H2O [endoplasmic reticulum] + 6.7022e-07 prot_P38571 [extracellular] => (10Z)-heptadecenoic acid [endoplasmic reticulum] + cholesterol [endoplasmic reticulum] + H+ [endoplasmic reticulum] | several | - | LIPA | -
(arm) | 9-heptadecenoyl-CoA + cholesterol => pmet_HMR_3637 | endoplasmic reticulum | - | SOAT1 or SOAT2 | -
(No1) | 2.69e-08 prot_P35610 [extracellular] + pmet_HMR_3637 [endoplasmic reticulum] => cholesterol-ester-9-heptade [endoplasmic reticulum] + CoA [endoplasmic reticulum] | several | - | SOAT1 | -
(No1) | cholesterol-ester-9-heptade [endoplasmic reticulum] + H2O [endoplasmic reticulum] + 6.7022e-07 prot_P38571 [extracellular] => 9-heptadecylenic acid [endoplasmic reticulum] + cholesterol [endoplasmic reticulum] + H+ [endoplasmic reticulum] | several | - | LIPA | -
(arm) | cholesterol + stearoyl-CoA => pmet_HMR_3638 | endoplasmic reticulum | - | SOAT1 or SOAT2 | -
(No1) | 2.69e-08 prot_P35610 [extracellular] + pmet_HMR_3638 [endoplasmic reticulum] => cholesterol-ester-stea [endoplasmic reticulum] + CoA [endoplasmic reticulum] | several | - | SOAT1 | -
(No1) | cholesterol-ester-stea [endoplasmic reticulum] + H2O [endoplasmic reticulum] + 6.7022e-07 prot_P38571 [extracellular] => cholesterol [endoplasmic reticulum] + H+ [endoplasmic reticulum] + stearate [endoplasmic reticulum] | several | - | LIPA | -
(arm) | (13Z)-octadecenoyl-CoA + cholesterol => pmet_HMR_3639 | endoplasmic reticulum | - | SOAT1 or SOAT2 | -
(No1) | 2.69e-08 prot_P35610 [extracellular] + pmet_HMR_3639 [endoplasmic reticulum] => cholesterol-ester-13-octade [endoplasmic reticulum] + CoA [endoplasmic reticulum] | several | - | SOAT1 | -
(No1) | cholesterol-ester-13-octade [endoplasmic reticulum] + H2O [endoplasmic reticulum] + 6.7022e-07 prot_P38571 [extracellular] => (13Z)-octadecenoic acid [endoplasmic reticulum] + cholesterol [endoplasmic reticulum] + H+ [endoplasmic reticulum] | several | - | LIPA | -
(arm) | cholesterol + cis-vaccenoyl-CoA => pmet_HMR_3640 | endoplasmic reticulum | - | SOAT1 or SOAT2 | -
(No1) | 2.69e-08 prot_P35610 [extracellular] + pmet_HMR_3640 [endoplasmic reticulum] => cholesterol-ester-cis-vac [endoplasmic reticulum] + CoA [endoplasmic reticulum] | several | - | SOAT1 | -
(No1) | cholesterol-ester-cis-vac [endoplasmic reticulum] + H2O [endoplasmic reticulum] + 6.7022e-07 prot_P38571 [extracellular] => cholesterol [endoplasmic reticulum] + cis-vaccenic acid [endoplasmic reticulum] + H+ [endoplasmic reticulum] | several | - | LIPA | -
(arm) | cholesterol + oleoyl-CoA => pmet_HMR_3641 | endoplasmic reticulum | - | SOAT1 or SOAT2 | -
(No1) | 2.69e-08 prot_P35610 [extracellular] + pmet_HMR_3641 [endoplasmic reticulum] => cholesterol-ester-ol [endoplasmic reticulum] + CoA [endoplasmic reticulum] | several | - | SOAT1 | -
(No1) | cholesterol-ester-ol [endoplasmic reticulum] + H2O [endoplasmic reticulum] + 6.7022e-07 prot_P38571 [extracellular] => cholesterol [endoplasmic reticulum] + H+ [endoplasmic reticulum] + oleate [endoplasmic reticulum] | several | - | LIPA | -
(arm) | (9E)-octadecenoyl-CoA + cholesterol => pmet_HMR_3642 | endoplasmic reticulum | - | SOAT1 or SOAT2 | -
(No1) | 2.69e-08 prot_P35610 [extracellular] + pmet_HMR_3642 [endoplasmic reticulum] => cholesterol-ester-9-octa [endoplasmic reticulum] + CoA [endoplasmic reticulum] | several | - | SOAT1 | -
(No1) | cholesterol-ester-9-octa [endoplasmic reticulum] + H2O [endoplasmic reticulum] + 6.7022e-07 prot_P38571 [extracellular] => cholesterol [endoplasmic reticulum] + elaidate [endoplasmic reticulum] + H+ [endoplasmic reticulum] | several | - | LIPA | -
(arm) | (7Z)-octadecenoyl-CoA + cholesterol => pmet_HMR_3643 | endoplasmic reticulum | - | SOAT1 or SOAT2 | -
(No1) | 2.69e-08 prot_P35610 [extracellular] + pmet_HMR_3643 [endoplasmic reticulum] => cholesterol-ester-7-octade [endoplasmic reticulum] + CoA [endoplasmic reticulum] | several | - | SOAT1 | -
(No2) | 2.69e-08 prot_O75908 [extracellular] + pmet_HMR_3643 [endoplasmic reticulum] => cholesterol-ester-7-octade [endoplasmic reticulum] + CoA [endoplasmic reticulum] | several | - | SOAT2 | -
(arm) | (6Z,9Z)-octadecadienoyl-CoA + cholesterol => pmet_HMR_3644 | endoplasmic reticulum | - | SOAT1 or SOAT2 | -
(No1) | 2.69e-08 prot_P35610 [extracellular] + pmet_HMR_3644 [endoplasmic reticulum] => cholesterol-ester-6,9-octa [endoplasmic reticulum] + CoA [endoplasmic reticulum] | several | - | SOAT1 | -
(No1) | cholesterol-ester-6,9-octa [endoplasmic reticulum] + H2O [endoplasmic reticulum] + 6.7022e-07 prot_P38571 [extracellular] => (6Z,9Z)-octadecadienoic acid [endoplasmic reticulum] + cholesterol [endoplasmic reticulum] + H+ [endoplasmic reticulum] | several | - | LIPA | -
(arm) | cholesterol + nonadecanoyl-CoA => pmet_HMR_3645 | endoplasmic reticulum | - | SOAT1 or SOAT2 | -
(No1) | 2.69e-08 prot_P35610 [extracellular] + pmet_HMR_3645 [endoplasmic reticulum] => cholesterol-ester-nanode [endoplasmic reticulum] + CoA [endoplasmic reticulum] | several | - | SOAT1 | -
(No1) | cholesterol-ester-nanode [endoplasmic reticulum] + H2O [endoplasmic reticulum] + 6.7022e-07 prot_P38571 [extracellular] => cholesterol [endoplasmic reticulum] + H+ [endoplasmic reticulum] + nonadecylic acid [endoplasmic reticulum] | several | - | LIPA | -
(arm) | cholesterol + eicosanoyl-CoA => pmet_HMR_3646 | endoplasmic reticulum | - | SOAT1 or SOAT2 | -
(No1) | 2.69e-08 prot_P35610 [extracellular] + pmet_HMR_3646 [endoplasmic reticulum] => cholesterol-ester-eico [endoplasmic reticulum] + CoA [endoplasmic reticulum] | several | - | SOAT1 | -
(No1) | cholesterol-ester-eico [endoplasmic reticulum] + H2O [endoplasmic reticulum] + 6.7022e-07 prot_P38571 [extracellular] => cholesterol [endoplasmic reticulum] + eicosanoate [endoplasmic reticulum] + H+ [endoplasmic reticulum] | several | - | LIPA | -
(arm) | (13Z)-eicosenoyl-CoA + cholesterol => pmet_HMR_3647 | endoplasmic reticulum | - | SOAT1 or SOAT2 | -
(No1) | 2.69e-08 prot_P35610 [extracellular] + pmet_HMR_3647 [endoplasmic reticulum] => cholesterol-ester-13-eicose [endoplasmic reticulum] + CoA [endoplasmic reticulum] | several | - | SOAT1 | -
(No1) | cholesterol-ester-13-eicose [endoplasmic reticulum] + H2O [endoplasmic reticulum] + 6.7022e-07 prot_P38571 [extracellular] => (13Z)-eicosenoic acid [endoplasmic reticulum] + cholesterol [endoplasmic reticulum] + H+ [endoplasmic reticulum] | several | - | LIPA | -
(arm) | (11Z)-eicosenoyl-CoA + cholesterol => pmet_HMR_3648 | endoplasmic reticulum | - | SOAT1 or SOAT2 | -
(No1) | 2.69e-08 prot_P35610 [extracellular] + pmet_HMR_3648 [endoplasmic reticulum] => cholesterol-ester-11-eico [endoplasmic reticulum] + CoA [endoplasmic reticulum] | several | - | SOAT1 | -
(No1) | cholesterol-ester-11-eico [endoplasmic reticulum] + H2O [endoplasmic reticulum] + 6.7022e-07 prot_P38571 [extracellular] => cholesterol [endoplasmic reticulum] + cis-gondoic acid [endoplasmic reticulum] | several | - | LIPA | -
(arm) | 9-eicosenoyl-CoA + cholesterol => pmet_HMR_3649 | endoplasmic reticulum | - | SOAT1 or SOAT2 | -
(No1) | 2.69e-08 prot_P35610 [extracellular] + pmet_HMR_3649 [endoplasmic reticulum] => cholesterol-ester-9-eicose [endoplasmic reticulum] + CoA [endoplasmic reticulum] | several | - | SOAT1 | -
(No1) | cholesterol-ester-9-eicose [endoplasmic reticulum] + H2O [endoplasmic reticulum] + 6.7022e-07 prot_P38571 [extracellular] => 9-eicosenoic acid [endoplasmic reticulum] + cholesterol [endoplasmic reticulum] + H+ [endoplasmic reticulum] | several | - | LIPA | -
(arm) | (8Z,11Z)-eicosadienoyl-CoA + cholesterol => pmet_HMR_3650 | endoplasmic reticulum | - | SOAT1 or SOAT2 | -
(No1) | 2.69e-08 prot_P35610 [extracellular] + pmet_HMR_3650 [endoplasmic reticulum] => cholesterol-ester-8,11-eico [endoplasmic reticulum] + CoA [endoplasmic reticulum] | several | - | SOAT1 | -
(No1) | cholesterol-ester-8,11-eico [endoplasmic reticulum] + H2O [endoplasmic reticulum] + 6.7022e-07 prot_P38571 [extracellular] => 8,11-eicosadienoic acid [endoplasmic reticulum] + cholesterol [endoplasmic reticulum] + H+ [endoplasmic reticulum] | several | - | LIPA | -
(arm) | (5Z,8Z,11Z)-eicosatrienoyl-CoA + cholesterol => pmet_HMR_3651 | endoplasmic reticulum | - | SOAT1 or SOAT2 | -
(No1) | 2.69e-08 prot_P35610 [extracellular] + pmet_HMR_3651 [endoplasmic reticulum] => cholesterol-ester-5,8,11-eico [endoplasmic reticulum] + CoA [endoplasmic reticulum] | several | - | SOAT1 | -
(No1) | cholesterol-ester-5,8,11-eico [endoplasmic reticulum] + H2O [endoplasmic reticulum] + 6.7022e-07 prot_P38571 [extracellular] => cholesterol [endoplasmic reticulum] + mead acid [endoplasmic reticulum] | several | - | LIPA | -
(arm) | cholesterol + heneicosanoyl-CoA => pmet_HMR_3652 | endoplasmic reticulum | - | SOAT1 or SOAT2 | -
(No1) | 2.69e-08 prot_P35610 [extracellular] + pmet_HMR_3652 [endoplasmic reticulum] => cholesterol-ester-heneico [endoplasmic reticulum] + CoA [endoplasmic reticulum] | several | - | SOAT1 | -
(No1) | cholesterol-ester-heneico [endoplasmic reticulum] + H2O [endoplasmic reticulum] + 6.7022e-07 prot_P38571 [extracellular] => cholesterol [endoplasmic reticulum] + H+ [endoplasmic reticulum] + henicosanoic acid [endoplasmic reticulum] | several | - | LIPA | -
(arm) | cholesterol + docosanoyl-CoA => pmet_HMR_3653 | endoplasmic reticulum | - | SOAT1 or SOAT2 | -
(No1) | 2.69e-08 prot_P35610 [extracellular] + pmet_HMR_3653 [endoplasmic reticulum] => cholesterol-ester-docosa [endoplasmic reticulum] + CoA [endoplasmic reticulum] | several | - | SOAT1 | -
(No1) | cholesterol-ester-docosa [endoplasmic reticulum] + H2O [endoplasmic reticulum] + 6.7022e-07 prot_P38571 [extracellular] => behenic acid [endoplasmic reticulum] + cholesterol [endoplasmic reticulum] + H+ [endoplasmic reticulum] | several | - | LIPA | -
(arm) | (13Z)-docosenoyl-CoA + cholesterol => pmet_HMR_3654 | endoplasmic reticulum | - | SOAT1 or SOAT2 | -
(No1) | 2.69e-08 prot_P35610 [extracellular] + pmet_HMR_3654 [endoplasmic reticulum] => cholesterol-ester-13-docose [endoplasmic reticulum] + CoA [endoplasmic reticulum] | several | - | SOAT1 | -
(No1) | cholesterol-ester-13-docose [endoplasmic reticulum] + H2O [endoplasmic reticulum] + 6.7022e-07 prot_P38571 [extracellular] => cholesterol [endoplasmic reticulum] + cis-erucic acid [endoplasmic reticulum] + H+ [endoplasmic reticulum] | several | - | LIPA | -
(arm) | (11Z)-docosenoyl-CoA + cholesterol => pmet_HMR_3655 | endoplasmic reticulum | - | SOAT1 or SOAT2 | -
(No1) | 2.69e-08 prot_P35610 [extracellular] + pmet_HMR_3655 [endoplasmic reticulum] => cholesterol-ester-11-docose [endoplasmic reticulum] + CoA [endoplasmic reticulum] | several | - | SOAT1 | -
(No1) | cholesterol-ester-11-docose [endoplasmic reticulum] + H2O [endoplasmic reticulum] + 6.7022e-07 prot_P38571 [extracellular] => cholesterol [endoplasmic reticulum] + cis-cetoleic acid [endoplasmic reticulum] + H+ [endoplasmic reticulum] | several | - | LIPA | -
(arm) | cholesterol + tricosanoyl-CoA => pmet_HMR_3656 | endoplasmic reticulum | - | SOAT1 or SOAT2 | -
(No1) | 2.69e-08 prot_P35610 [extracellular] + pmet_HMR_3656 [endoplasmic reticulum] => cholesterol-ester-trico [endoplasmic reticulum] + CoA [endoplasmic reticulum] | several | - | SOAT1 | -
(No1) | cholesterol-ester-trico [endoplasmic reticulum] + H2O [endoplasmic reticulum] + 6.7022e-07 prot_P38571 [extracellular] => cholesterol [endoplasmic reticulum] + H+ [endoplasmic reticulum] + tricosanoic acid [endoplasmic reticulum] | several | - | LIPA | -
(arm) | cholesterol + tetracosanoyl-CoA => pmet_HMR_3657 | endoplasmic reticulum | - | SOAT1 or SOAT2 | -
(No1) | 2.69e-08 prot_P35610 [extracellular] + pmet_HMR_3657 [endoplasmic reticulum] => cholesterol-ester-tetraco [endoplasmic reticulum] + CoA [endoplasmic reticulum] | several | - | SOAT1 | -
(No1) | cholesterol-ester-tetraco [endoplasmic reticulum] + H2O [endoplasmic reticulum] + 6.7022e-07 prot_P38571 [extracellular] => cholesterol [endoplasmic reticulum] + H+ [endoplasmic reticulum] + lignocerate [endoplasmic reticulum] | several | - | LIPA | -
(arm) | (15Z)-tetracosenoyl-CoA + cholesterol => pmet_HMR_3658 | endoplasmic reticulum | - | SOAT1 or SOAT2 | -
(No1) | 2.69e-08 prot_P35610 [extracellular] + pmet_HMR_3658 [endoplasmic reticulum] => cholesterol-ester-15-tetra [endoplasmic reticulum] + CoA [endoplasmic reticulum] | several | - | SOAT1 | -
(No1) | cholesterol-ester-15-tetra [endoplasmic reticulum] + H2O [endoplasmic reticulum] + 6.7022e-07 prot_P38571 [extracellular] => cholesterol [endoplasmic reticulum] + H+ [endoplasmic reticulum] + nervonic acid [endoplasmic reticulum] | several | - | LIPA | -
(arm) | cholesterol + hexacosanoyl-CoA => pmet_HMR_3659 | endoplasmic reticulum | - | SOAT1 or SOAT2 | -
(No1) | 2.69e-08 prot_P35610 [extracellular] + pmet_HMR_3659 [endoplasmic reticulum] => cholesterol-ester-hexacosa [endoplasmic reticulum] + CoA [endoplasmic reticulum] | several | - | SOAT1 | -
(No1) | cholesterol-ester-hexacosa [endoplasmic reticulum] + H2O [endoplasmic reticulum] + 6.7022e-07 prot_P38571 [extracellular] => cerotic acid [endoplasmic reticulum] + cholesterol [endoplasmic reticulum] + H+ [endoplasmic reticulum] | several | - | LIPA | -
(arm) | cholesterol + hexacosenoyl-CoA => pmet_HMR_3660 | endoplasmic reticulum | - | SOAT1 or SOAT2 | -
(No1) | 2.69e-08 prot_P35610 [extracellular] + pmet_HMR_3660 [endoplasmic reticulum] => cholesterol-ester-hexecose [endoplasmic reticulum] + CoA [endoplasmic reticulum] | several | - | SOAT1 | -
(No1) | cholesterol-ester-hexecose [endoplasmic reticulum] + H2O [endoplasmic reticulum] + 6.7022e-07 prot_P38571 [extracellular] => cholesterol [endoplasmic reticulum] + H+ [endoplasmic reticulum] + ximenic acid [endoplasmic reticulum] | several | - | LIPA | -